AGORA2 Bacillus cereus VD115: Inositol phosphate metabolism
Organism: Bacillus cereus VD115
11 reactions and 9 genes.

1. Myo-Inositol 1-Phosphatase, EC 3.1.3.25
   H2O + 1D-myo-inositol 1-phosphate(2-) => myo-inositol + phosphate  (cytosol)
   Genes: IIO_RS05100

2. inositol 2 dehydrogenase, EC 1.1.1.18
   myo-inositol + NAD+ => 2-Inosose + H+ + NADH  (cytosol)
   Genes: WP_001101690.1

3. 2-Inosose dehydratase, EC 4.2.1.44
   2-Inosose => D-2,3-Diketo 4-deoxy-epi-inositol + H2O  (cytosol)
   Genes: IIO_RS23865

4. D-2,3-Diketo 4-deoxy-epi-inositol dehydratase, EC 3.7.1
   D-2,3-Diketo 4-deoxy-epi-inositol + H2O => 2-deoxy-5-keto-D-gluconic acid + H+  (cytosol)
   Genes: IIO_RS23860

5. 5-deoxy-glucuronate isomerase (EC 5.3.1.-), EC 5.3.1.30
   5-Deoxy glucuronic acid <=> 2-deoxy-5-keto-D-gluconic acid  (cytosol)
   Genes: WP_000900814.1 or IIO_RS23875

6. 2-Deoxy-5-Keto-D-gluconate kinase, EC 2.7.1.92
   ATP + 2-deoxy-5-keto-D-gluconic acid => ADP + 6-phosphonato-5-dehydro-2-deoxy-D-gluconate(3-) + H+  (cytosol)
   Genes: IIO_RS23850 and (IIO_RS23875 or WP_000900814.1)

7. 2-Deoxy-5-keto-D-gluconate 6-phosphate aldolase, EC 4.1.2.29
   6-phosphonato-5-dehydro-2-deoxy-D-gluconate(3-) => Dihydroxyacetone phosphate + 3-oxopropanoate  (cytosol)
   Genes: IIO_RS23870

8. D-2,3-Dikety 4-deoxy-epi-inisitol dehydratase, EC 3.7.1.22
   D-2,3-Diketo 4-deoxy-epi-inositol + H2O => 5-Deoxy glucuronic acid + H+  (cytosol)
   Genes: IIO_RS23860

9. Myo-Inositol 3-Phosphatase, EC 3.1.3.25
   H2O + 1D-myo-inositol 3-phosphate(2-) => myo-inositol + phosphate  (cytosol)
   Genes: IIO_RS05100

10. Myo-Inositol 4-Phosphatase, EC 3.1.3.25
   H2O + 1D-myo-inositol 4-phosphate(2-) => myo-inositol + phosphate  (cytosol)
   Genes: IIO_RS05100

11. ATP:1-phosphatidyl-1D-myo-inositol-4-phosphate 5-phosphotransferase
   ATP + 1-phosphatidyl-1D-myo-inositol 4-phosphate(3-) <=> ADP + H+ + phosphatidylinositol 4,5-bisphosphate  (cytosol)
   Genes: WP_000836656.1